One subsystem of ModelinRefCondition_udpgal_c (bgoli/cbmpy-dev), a genome-scale metabolic model of an organism or community that the file does not name: 3 reactions.
The model file names no subsystems; reactions are grouped by the subsystem or pathway that their identifiers have in BiGG, VMH, KEGG or MetaCyc, so a group may be only a fragment of its pathway.

1. acid phosphatase (FMN), EC 3.1.3.102, 3.1.3.2
   H2O + FMN -> Phosphate + Riboflavin  (cytosol)

2. GTP cyclohydrolase II
   3 H2O + GTP -> 2 H+ + Diphosphate + Formate + 2,5-Diamino-6-hydroxy-4-(5'-phosphoribosylamino)-pyrimidine  (cytosol)

3. diaminohydroxyphosphoribosylaminopyrimidine deaminase
   H+ + H2O + 2,5-Diamino-6-hydroxy-4-(5'-phosphoribosylamino)-pyrimidine -> Ammonium + 5-Amino-6-(5'-phosphoribosylamino)uracil  (cytosol)

Subsystem: Riboflavin metabolism